Lactobacillus hamsteri DSM 5661 = JCM 6256 (Tjmoutinho/Lactobacillus): Pyrimidine metabolism
Organism: Lactobacillus hamsteri DSM 5661 = JCM 6256
32 reactions and 27 genes.
The model file names no subsystems; reactions are grouped by the subsystem or pathway that their identifiers have in BiGG, VMH, KEGG or MetaCyc, so a group may be only a fragment of its pathway.

1. ATP:CMP phosphotransferase (rxn00364_c), EC 2.7.4.14, 2.7.4.25
   ATP + CMP + H+ ⇌ ADP + CDP  (cytosol)
   Genes: 1423754_._3_._peg_._1019

2. 2'-Deoxycytidine diphosphate:oxidized-thioredoxin 2'-oxidoreductase (rxn06076_c), EC 1.17.4.1
   CDP + trdrd → H2O + dCDP + trdox  (cytosol)
   Genes: 1423754_._3_._peg_._717 and 1423754_._3_._peg_._718

3. ATP:dCMP phosphotransferase (rxn01219_c), EC 2.7.4.14, 2.7.4.25
   ATP + H+ + dCMP ⇌ ADP + dCDP  (cytosol)
   Genes: 1423754_._3_._peg_._1019

4. NADPH:oxidized-thioredoxin oxidoreductase (rxn05289_c), EC 1.6.4.5, 1.8.1.9
   NADPH + H+ + trdox ⇌ NADP + trdrd  (cytosol)
   Genes: 1423754_._3_._peg_._1356 or 1423754_._3_._peg_._440 or 1423754_._3_._peg_._601

5. 2'-Deoxyuridine 5'-triphosphate:oxydized-thioredoxin 2'-oxidoreductase (rxn05235_c), EC 1.17.4.2
   CTP + trdrd → H2O + dCTP + trdox  (cytosol)
   Genes: 1423754_._3_._peg_._548

6. 2'-Deoxyuridine 5'-triphosphate:oxydized-thioredoxin 2'-oxidoreductase (rxn05236_c), EC 1.17.4.2
   UTP + trdrd → H2O + dUTP + trdox  (cytosol)
   Genes: 1423754_._3_._peg_._548

7. dUTP nucleotidohydrolase (rxn01519_c), EC 3.6.1.19, 3.6.1.23
   H2O + dUTP → PPi + 2 H+ + dUMP  (cytosol)
   Genes: 1423754_._3_._peg_._1644

8. ATP:deoxyuridine 5'-phosphotransferase (rxn01518_c), EC 2.7.1.21
   ATP + Deoxyuridine ⇌ ADP + H+ + dUMP  (cytosol)
   Genes: 1423754_._3_._peg_._385

9. ATP:dUMP phosphotransferase (rxn01517_c), EC 2.7.4.4, 2.7.4.9
   ATP + H+ + dUMP ⇌ ADP + dUDP  (cytosol)
   Genes: 1423754_._3_._peg_._1115

10. 5,10-Methylenetetrahydrofolate:dUMP C-methyltransferase (rxn01520_c), EC 2.1.1.45
   5-10-Methylenetetrahydrofolate + dUMP → dTMP + Dihydrofolate  (cytosol)
   Genes: 1423754_._3_._peg_._1247

11. ATP:thymidine 5'-phosphotransferase (rxn01143_c), EC 2.7.1.21
   ATP + Thymidine ⇌ ADP + H+ + dTMP  (cytosol)
   Genes: 1423754_._3_._peg_._385

12. ATP:dTMP phosphotransferase (rxn01513_c), EC 2.7.4.12, 2.7.4.13, 2.7.4.9
   ATP + H+ + dTMP ⇌ ADP + dTDP  (cytosol)
   Genes: 1423754_._3_._peg_._1615

13. 2'-Deoxyuridine 5'-diphosphate:oxidized-thioredoxin 2'-oxidoreductase (rxn06075_c), EC 1.17.4.1
   UDP + trdrd → H2O + dUDP + trdox  (cytosol)
   Genes: 1423754_._3_._peg_._717 and 1423754_._3_._peg_._718

14. dCMP aminohydrolase (rxn01217_c), EC 3.5.4.12
   H2O + H+ + dCMP → NH3 + dUMP  (cytosol)
   Genes: 1423754_._3_._peg_._1753

15. ITP:cytidine 5'-phosphotransferase (rxn00707_c), EC 2.7.1.48
   ITP + Cytidine ⇌ CMP + H+ + IDP  (cytosol)
   Genes: 1423754_._3_._peg_._1019

16. ITP:uridine 5'-phosphotransferase (rxn00715_c), EC 2.7.1.48
   ITP + Uridine ⇌ H+ + IDP + UMP  (cytosol)
   Genes: 1423754_._3_._peg_._808

17. GTP:uridine 5'-phosphotransferase (rxn00713_c), EC 2.7.1.48
   GTP + Uridine ⇌ GDP + H+ + UMP  (cytosol)
   Genes: 1423754_._3_._peg_._808

18. ATP:UMP phosphotransferase (rxn00119_c), EC 2.7.4.14, 2.7.4.22, 2.7.4.4
   ATP + H+ + UMP ⇌ ADP + UDP  (cytosol)
   Genes: 1423754_._3_._peg_._1667 or 1423754_._3_._peg_._1115

19. ATP:uridine 5'-phosphotransferase (rxn00709_c), EC 2.7.1.48
   ATP + Uridine ⇌ ADP + H+ + UMP  (cytosol)
   Genes: 1423754_._3_._peg_._808

20. GTP:cytidine 5'-phosphotransferase (rxn00369_c), EC 2.7.1.-, 2.7.1.48
   GTP + Cytidine ⇌ GDP + CMP + H+  (cytosol)
   Genes: 1423754_._3_._peg_._808

21. 2',3'-Cyclic CMP 3'-nucleotidohydrolase (rxn02762_c), EC 3.1.4.16
   H2O + 2',3'-Cyclic CMP → H+ + 3'-CMP  (cytosol)
   Genes: 1423754_._3_._peg_._996

22. 2',3'-Cyclic UMP 3'-nucleotidohydrolase (rxn02522_c), EC 3.1.4.16
   H2O + 2',3'-Cyclic UMP → H+ + 3'-UMP  (cytosol)
   Genes: 1423754_._3_._peg_._996

23. UTP:L-glutamine amido-ligase (ADP-forming) (rxn00412_c), EC 6.3.4.2
   H2O + ATP + L-Glutamine + UTP → ADP + Phosphate + L-Glutamate + CTP + 2 H+  (cytosol)
   Genes: 1423754_._3_._peg_._1735

24. UTP:ammonia ligase(ADP-forming) (rxn00410_c), EC 6.3.4.2
   ATP + NH3 + UTP ⇌ ADP + Phosphate + CTP + 2 H+  (cytosol)
   Genes: 1423754_._3_._peg_._1735

25. hydrogen-carbonate:L-glutamine amido-ligase (ADP-forming, carbamate-phosphorylating) (rxn00414_c), EC 6.3.5.5
   H2O + 2 ATP + L-Glutamine + H2CO3 → 2 ADP + Phosphate + L-Glutamate + 2 H+ + Carbamoylphosphate  (cytosol)
   Genes: 1423754_._3_._peg_._1518 and 1423754_._3_._peg_._1519

26. ATP:cytidine 5'-phosphotransferase (rxn00365_c), EC 2.7.1.-, 2.7.1.213, 2.7.1.48
   ATP + Cytidine ⇌ ADP + CMP + H+  (cytosol)
   Genes: 1423754_._3_._peg_._808

27. UTP:cytidine 5'-phosphotransferase (rxn00368_c), EC 2.7.1.48
   UTP + Cytidine ⇌ UDP + CMP + H+  (cytosol)
   Genes: 1423754_._3_._peg_._808

28. Deoxycytidine aminohydrolase (rxn01800_c), EC 3.5.4.14, 3.5.4.5
   H2O + H+ + Deoxycytidine → NH3 + Deoxyuridine  (cytosol)
   Genes: 1423754_._3_._peg_._1121

29. Cytidine aminohydrolase (rxn01368_c), EC 3.5.4.5
   H2O + H+ + Cytidine → NH3 + Uridine  (cytosol)
   Genes: 1423754_._3_._peg_._1121

30. Uridine:phosphate alpha-D-ribosyltransferase (rxn01366_c), EC 2.4.2.2, 2.4.2.3
   Phosphate + Uridine ⇌ Uracil + Ribose 1-phosphate  (cytosol)
   Genes: 1423754_._3_._peg_._438 or 1423754_._3_._peg_._903

31. uracil hydro-lyase (adding D-ribose 5-phosphate;pseudouridine-5'-phosphate-forming) (rxn00776_c), EC 3.2.-.-, 4.2.1.70
   Uracil + ribose-5-phosphate → H2O + Pseudouridine 5'-phosphate  (cytosol)
   Genes: 1423754_._3_._peg_._1016 and 1423754_._3_._peg_._1517 and 1423754_._3_._peg_._359

32. UMP:diphosphate phospho-alpha-D-ribosyltransferase (rxn00711_c), EC 2.4.2.9
   Uracil + PRPP → PPi + H+ + UMP  (cytosol)
   Genes: 1423754_._3_._peg_._1139 and 1423754_._3_._peg_._381

Genes: 1423754_._3_._peg_._1019, 1423754_._3_._peg_._548, 1423754_._3_._peg_._1753, 1423754_._3_._peg_._808, 1423754_._3_._peg_._996, 1423754_._3_._peg_._385, 1423754_._3_._peg_._1016, 1423754_._3_._peg_._1517, 1423754_._3_._peg_._359, 1423754_._3_._peg_._1139, 1423754_._3_._peg_._381, 1423754_._3_._peg_._1735, 1423754_._3_._peg_._1518, 1423754_._3_._peg_._1519, 1423754_._3_._peg_._438, 1423754_._3_._peg_._903, 1423754_._3_._peg_._1115, 1423754_._3_._peg_._1121, 1423754_._3_._peg_._717, 1423754_._3_._peg_._718, 1423754_._3_._peg_._1667, 1423754_._3_._peg_._1644, 1423754_._3_._peg_._1615, 1423754_._3_._peg_._1356, 1423754_._3_._peg_._440, 1423754_._3_._peg_._601, 1423754_._3_._peg_._1247